One subsystem of AGORA2 Staphylococcus aureus subsp aureus CIGC341D, a genome-scale metabolic model of Staphylococcus aureus subsp aureus CIGC341D, version 2.01: 13 reactions and 12 genes.

- D-ribulose 5-phosphate(2-) -> 3,4-dihydroxy-2-butanone 4-phosphate + Formate + H+ in the cytosol. 3,4-Dihydroxy-2-butanone-4-phosphate synthase (EC 4.1.99.12), encoded by 931456.3.2618_6.peg. MetaNetX MNXR26412.
- 4-(1-D-Ribitylamino)-5-aminouracil + 3,4-dihydroxy-2-butanone 4-phosphate -> 6,7-Dimethyl-8-(1-D-ribityl)lumazine + 2 H2O + phosphate in the cytosol. riboflavin synthase (EC 2.5.1.9), encoded by 931456.3.2617_8.peg. MetaNetX MNXR82301.
- 2 6,7-Dimethyl-8-(1-D-ribityl)lumazine -> 4-(1-D-Ribitylamino)-5-aminouracil + Riboflavin in the cytosol. riboflavin synthase (EC 2.5.1.9), encoded by 931456.3.2619_10.peg. MetaNetX MNXR84099.
- ATP + Riboflavin -> ADP + FMN + H+ in the cytosol. Riboflavin Kinase (EC 2.7.1.26), encoded by 931456.3.2020_19_17.peg. KEGG R00549; MetaNetX MNXR103429.
- ATP + FMN + H+ -> FAD + Diphosphate in the cytosol. FMN Adenylyltransferase (EC 2.7.7.2), encoded by 931456.3.2020_19_17.peg. Rhea 17240; KEGG R00161; MetaNetX MNXR95501.
- 2,5-Diamino-6-(ribosylamino)-4-(3H)-pyrimidinone 5-phosphate + H2O + H+ -> 5-Amino-6-(5-phosphoribosylamino)uracil + Ammonium in the cytosol. diaminohydroxyphosphoribosylaminopryrimidine deaminase (25drapp) (EC 3.5.4.26), encoded by 931456.3.2620_2_5.peg.
- 5-Amino-6-(5-phosphoribosylamino)uracil + H+ + NADPH -> 5-Amino-6-(5-phosphoribitylamino)uracil + NADP+ in the cytosol. 5-amino-6-(5-phosphoribosylamino)uracil reductase (EC 1.1.1.193), encoded by 931456.3.2620_2_5.peg. MetaNetX MNXR745.
- 5-Amino-6-(5-phosphoribitylamino)uracil + H2O -> 4-(1-D-Ribitylamino)-5-aminouracil + phosphate in the cytosol. pyrimidine phosphatase (EC 3.1.3.-), encoded by 931456.3.1504.peg. MetaNetX MNXR4352.
- 4 Fe2+ + 4 H+ + O2 -> 4 Fe3+ + 2 H2O in the cytosol. Ferroxidase (EC 1.16.3.1), encoded by DH45_RS19170. MetaNetX MNXR2250.
- GTP + 3 H2O -> 2,5-Diamino-6-hydroxy-4-(5-phosphoribosylamino)-pyrimidine + Formate + 2 H+ + Diphosphate in the cytosol. GTP cyclohydrolase II (EC 3.5.4.25), encoded by 931456.3.2618_6.peg. MetaNetX MNXR2835.
- 2,5-Diamino-6-hydroxy-4-(5-phosphoribosylamino)-pyrimidine + H2O + H+ -> 5-Amino-6-(5-phosphoribosylamino)uracil + Ammonium in the cytosol. diaminohydroxyphosphoribosylaminopyrimidine deaminase (EC 3.5.4.26), encoded by DH45_RS17475 and DH45_RS17475. MetaNetX MNXR82287.
- ATP + GTP -> AMP + Guanosine 3-diphosphate 5-triphosphate + H+ in the cytosol. GTP diphosphokinase (EC 2.7.6.5), encoded by DH45_RS16720 or (DH45_RS06140 or DH45_RS12015). MetaNetX MNXR69192.
- H2O + NMN -> phosphate + N-Ribosylnicotinamide in the cytosol. 5-Nucleotidase (dTMP) (EC 3.1.3.35, 3.1.3.5, 3.1.3.89), encoded by DH45_RS07350. MetaNetX MNXR15016.

Genes: 931456.3.2620_2_5.peg, 931456.3.2618_6.peg, DH45_RS17475, DH45_RS19170, 931456.3.2020_19_17.peg, DH45_RS16720, DH45_RS06140, DH45_RS12015, DH45_RS07350, 931456.3.1504.peg, 931456.3.2617_8.peg, 931456.3.2619_10.peg

Subsystem: Vitamin B2 metabolism